# Other glycan degradation - Mucilaginibacter sp. 21P
KEGG pathway mug00511
Organism: Mucilaginibacter sp. 21P (Prokaryotes > Bacteria > Bacteroidota > Mucilaginibacter)
Derived from the reference map by orthology, which does not show that the pathway is active here.
Only part of this genome's gene assignments is listed here.
Class: Metabolism > Glycan biosynthesis and metabolism

## Genes
- INP83_18375: alpha-L-fucosidase [K01206; EC 3.2.1.51]
- INP83_14360: glycoside hydrolase family 95 protein [K15923; EC 3.2.1.51]
